Carotenoid biosynthesis in Paramagnetospirillum magneticum
Subsystem of Magnetospirillum_magneticum_AMB (FreilichLab/Supplementary_methanogenesis), a genome-scale metabolic model of Paramagnetospirillum magneticum. It holds 5 reactions and 3 genes.
The model file names no subsystems; reactions are grouped by the subsystem or pathway that their identifiers have in BiGG, VMH, KEGG or MetaCyc, so a group may be only a fragment of its pathway.

reaction | equation | compartment | EC | gene rule | PMID
rxn04760_c0: violaxanthin neoxanthin isomerase epoxide opening | 9'-cis-Neoxanthin <=> 9-cis-Violaxanthin | cytosol_0 | 5.3.99.9 | fig_6666666_883286_peg_1603 | -
rxn01489_c0: Geranylgeranyl diphosphate geranylgeranyl diphosphate geranylgeranyltransferase | 2 Geranylgeranyl diphosphate => H+ + PPi + Prephytoene diphosphate | cytosol_0 | 2.5.1.32, 2.5.1.99 | fig_6666666_883286_peg_2657 or fig_6666666_883286_peg_1437 | -
rxn02945_c0: prephytoene diphosphate geranylgeranyl diphosphate geranylgeranyltransferase | Prephytoene diphosphate => 15-cis-Phytoene + H+ + PPi | cytosol_0 | 2.5.1.32 | fig_6666666_883286_peg_2657 or fig_6666666_883286_peg_1437 | -
rxn05031_c0: prephytoene diphosphate geranylgeranyl diphosphate geranylgeranyltransferase | Prephytoene diphosphate => Phytoene + H+ + PPi | cytosol_0 | 2.5.1.32 | fig_6666666_883286_peg_2657 or fig_6666666_883286_peg_1437 | -
rxn04757_c0: violaxanthin-neoxanthin isomerase (epoxide-opening) | Violaxanthin <=> Neoxanthin | cytosol_0 | 5.3.99.9 | fig_6666666_883286_peg_1603 | -

Genes: fig_6666666_883286_peg_2657, fig_6666666_883286_peg_1437, fig_6666666_883286_peg_1603